A KEGG organism pathway
Organism: Malacoplasma penetrans (Prokaryotes > Bacteria > Mycoplasmatota > Malacoplasma)
Genes are placed on KEGG's reference pathway by orthology. The organism may not use every step.

Reaction sequence 1 (genes listed for only part of it):
1) D-Glyceraldehyde 3-phosphate + Pyruvate <=> 1-Deoxy-D-xylulose 5-phosphate. Pyruvate + D-Glyceraldehyde 3-phosphate <=> 1-Deoxy-D-xylulose 5-phosphate + CO2 (R05636, EC 2.2.1.7). Catalysed by 1-deoxy-D-xylulose-5-phosphate synthase: MYPE730.
2) 1-Deoxy-D-xylulose 5-phosphate <=> 2-C-Methyl-D-erythritol 4-phosphate. 2-C-Methyl-D-erythritol 4-phosphate + NADP+ <=> 1-Deoxy-D-xylulose 5-phosphate + NADPH + H+ (R05688, EC 1.1.1.267). Catalysed by 1-deoxy-D-xylulose-5-phosphate reductoisomerase: MYPE1470.
3) 2-C-Methyl-D-erythritol 4-phosphate <=> 4-(Cytidine 5'-diphospho)-2-C-methyl-D-erythritol. 2-C-Methyl-D-erythritol 4-phosphate + CTP <=> 4-(Cytidine 5'-diphospho)-2-C-methyl-D-erythritol + Diphosphate (R05633, EC 2.7.7.60). Catalysed by 2-C-methyl-D-erythritol 4-phosphate cytidylyltransferase: MYPE2770.
4) 4-(Cytidine 5'-diphospho)-2-C-methyl-D-erythritol <=> 2-Phospho-4-(cytidine 5'-diphospho)-2-C-methyl-D-erythritol. 4-(Cytidine 5'-diphospho)-2-C-methyl-D-erythritol + ATP <=> 2-Phospho-4-(cytidine 5'-diphospho)-2-C-methyl-D-erythritol + ADP (R05634, EC 2.7.1.148). Catalysed by 4-diphosphocytidyl-2-C-methyl-D-erythritol kinase: MYPE10380.
5) 2-Phospho-4-(cytidine 5'-diphospho)-2-C-methyl-D-erythritol <=> 2-C-Methyl-D-erythritol 2,4-cyclodiphosphate. 2-Phospho-4-(cytidine 5'-diphospho)-2-C-methyl-D-erythritol <=> 2-C-Methyl-D-erythritol 2,4-cyclodiphosphate + CMP (R05637, EC 4.6.1.12). Catalysed by 2-C-methyl-D-erythritol 2,4-cyclodiphosphate synthase: MYPE10270.
6) 2-C-Methyl-D-erythritol 2,4-cyclodiphosphate <=> 1-Hydroxy-2-methyl-2-butenyl 4-diphosphate. 2-C-Methyl-D-erythritol 2,4-cyclodiphosphate + 2 Reduced ferredoxin <=> 1-Hydroxy-2-methyl-2-butenyl 4-diphosphate + H2O + 2 Oxidized ferredoxin (R08689, EC 1.17.7.1). Catalysed by (E)-4-hydroxy-3-methylbut-2-enyl-diphosphate synthase: MYPE9400. Alternatively: 1-Hydroxy-2-methyl-2-butenyl 4-diphosphate + H2O + Oxidized flavodoxin <=> 2-C-Methyl-D-erythritol 2,4-cyclodiphosphate + Reduced flavodoxin (R10859, EC 1.17.7.3). Catalysed by (E)-4-hydroxy-3-methylbut-2-enyl-diphosphate synthase: MYPE9400.
7) 1-Hydroxy-2-methyl-2-butenyl 4-diphosphate <=> Isopentenyl diphosphate. 1-Hydroxy-2-methyl-2-butenyl 4-diphosphate + 2 Reduced ferredoxin + 2 H+ <=> Isopentenyl diphosphate + 2 Oxidized ferredoxin + H2O (R05884, EC 1.17.7.4). Catalysed by 4-hydroxy-3-methylbut-2-en-1-yl diphosphate reductase: MYPE1330.
8) Isopentenyl diphosphate <=> Dimethylallyl diphosphate. Reaction R01123. No gene is listed for this step.

Further reactions:
- L-Glutamate <=> L-Glutamyl-tRNA(Glu). tRNA(Glu) + L-Glutamate + ATP <=> L-Glutamyl-tRNA(Glu) + Diphosphate + AMP (R05578, EC 6.1.1.17). Catalysed by glutamyl-tRNA synthetase: MYPE10370.
- Glycine <=> L-Serine. 5,10-Methylenetetrahydrofolate + Glycine + H2O <=> Tetrahydrofolate + L-Serine (R00945, EC 2.1.2.1). Catalysed by glycine hydroxymethyltransferase: MYPE2730.
- Glycine <=> Ammonia. Glycine + Tetrahydrofolate + NAD+ <=> 5,10-Methylenetetrahydrofolate + Ammonia + CO2 + NADH + H+ (R01221, EC 1.4.1.27). Catalysed by dihydrolipoyl dehydrogenase: MYPE5110.
- 5-Amino-6-(5'-phospho-D-ribitylamino)uracil <=> 5-Amino-6-(1-D-ribitylamino)uracil. 5-Amino-6-(5'-phospho-D-ribitylamino)uracil + H2O <=> 5-Amino-6-(1-D-ribitylamino)uracil + Orthophosphate (R07280, EC 3.1.3.104). Catalysed by 5-amino-6-(5-phospho-D-ribitylamino)uracil phosphatase: MYPE4570.
- Riboflavin <=> FMN. ATP + Riboflavin <=> ADP + FMN (R00549, EC 2.7.1.26). Catalysed by riboflavin kinase / FMN adenylyltransferase: MYPE9310.
- FMN <=> FAD. ATP + FMN <=> Diphosphate + FAD (R00161, EC 2.7.7.2). Catalysed by riboflavin kinase / FMN adenylyltransferase: MYPE9310.
- D-Fructose 6-phosphate <=> D-Mannose 6-phosphate. D-Mannose 6-phosphate <=> D-Fructose 6-phosphate (R00772, EC 5.3.1.8). Catalysed by mannose-6-phosphate isomerase: MYPE7700.
- D-Mannose 6-phosphate <=> D-Mannose 1-phosphate (R01818, EC 5.4.2.8). Catalysed by phosphomannomutase: MYPE1070.
- Anthraniloyl-CoA <=> 2-Methylquinolin-4-ol. Anthraniloyl-CoA + 2 Malonyl-CoA <=> 2-Methylquinolin-4-ol + 3 CO2 + 3 CoA (R12049, EC 2.3.1.-). Catalysed by acyl carrier protein: MYPE4160.
- L-Methionine <=> S-Adenosyl-L-methionine. Orthophosphate + Diphosphate + S-Adenosyl-L-methionine <=> ATP + L-Methionine + H2O (R00177, EC 2.5.1.6). Catalysed by S-adenosylmethionine synthetase: MYPE940.
- Carbamoyl phosphate <=> L-Citrulline. Carbamoyl phosphate + L-Ornithine <=> Orthophosphate + L-Citrulline (R01398, EC 2.1.3.3). Catalysed by ornithine carbamoyltransferase: MYPE6090.
- trans,trans-Farnesyl diphosphate <=> di-trans,poly-cis-Undecaprenyl diphosphate. trans,trans-Farnesyl diphosphate + 8 Isopentenyl diphosphate <=> di-trans,poly-cis-Undecaprenyl diphosphate + 8 Diphosphate (R06447, EC 2.5.1.31). Catalysed by undecaprenyl diphosphate synthase: MYPE9550.
- Acetaldehyde <=> Acetate. Acetaldehyde + NAD+ + H2O <=> Acetate + NADH + H+ (R00710, EC 1.2.1.3). Catalysed by aldehyde dehydrogenase (NAD+): MYPE3920, MYPE4110; alcohol / (R,R)-butanediol / aldehyde dehydrogenase: MYPE4620.
- Phosphoenolpyruvate + Glycerone <=> Pyruvate + Glycerone phosphate (R01012, EC 2.7.1.121). Catalysed by phosphoenolpyruvate---glycerone phosphotransferase subunit DhaK: MYPE3320.
- Pyruvate <=> Phosphoenolpyruvate. ATP + Pyruvate <=> ADP + Phosphoenolpyruvate (R00200, EC 2.7.1.40). Catalysed by pyruvate kinase: MYPE780.
- Pyruvate <=> Acetyl-CoA. Pyruvate + CoA + NAD+ <=> Acetyl-CoA + CO2 + NADH + H+ (R00209, EC 1.2.1.104). Catalysed by pyruvate dehydrogenase E1 component subunit alpha: MYPE5080; pyruvate dehydrogenase E1 component subunit beta: MYPE5090; dihydrolipoyl dehydrogenase: MYPE5110; pyruvate dehydrogenase E2 component (dihydrolipoyllysine-residue acetyltransferase): MYPE5100.
- Dimethylallyl diphosphate <=> tRNA containing 6-isopentenyladenosine. Dimethylallyl diphosphate + tRNA adenine <=> Diphosphate + tRNA containing 6-isopentenyladenosine (R01122, EC 2.5.1.75). Catalysed by tRNA dimethylallyltransferase: MYPE5020.
- Dimethylallyl diphosphate <=> 1-Hydroxy-2-methyl-2-butenyl 4-diphosphate. Dimethylallyl diphosphate + 2 Oxidized ferredoxin + H2O <=> 1-Hydroxy-2-methyl-2-butenyl 4-diphosphate + 2 Reduced ferredoxin + 2 H+ (R08210, EC 1.17.7.4). Catalysed by 4-hydroxy-3-methylbut-2-en-1-yl diphosphate reductase: MYPE1330.
- (S)-2-Acetolactate <=> (R)-Acetoin. (S)-2-Acetolactate <=> (R)-Acetoin + CO2 (R02948, EC 4.1.1.5). Catalysed by acetolactate decarboxylase: MYPE6240.
- 2-Oxoglutarate <=> Succinyl-CoA. 2-Oxoglutarate + CoA + NAD+ <=> Succinyl-CoA + CO2 + NADH + H+ (R08549, EC 1.2.1.105). Catalysed by dihydrolipoyl dehydrogenase: MYPE5110.
- 3-Phospho-D-glycerate <=> 3-Phospho-D-glyceroyl phosphate. ATP + 3-Phospho-D-glycerate <=> ADP + 3-Phospho-D-glyceroyl phosphate (R01512, EC 2.7.2.3). Catalysed by phosphoglycerate kinase: MYPE8160.
- 2-Phospho-D-glycerate <=> Phosphoenolpyruvate. 2-Phospho-D-glycerate <=> Phosphoenolpyruvate + H2O (R00658, EC 4.2.1.11). Catalysed by enolase 1/2/3: MYPE3750.
- 2-Phospho-D-glycerate <=> 3-Phospho-D-glycerate (R01518, EC 5.4.2.12). Catalysed by 2,3-bisphosphoglycerate-independent phosphoglycerate mutase: MYPE200, MYPE3740.
- Ammonia <=> Carbamoyl phosphate. ATP + Ammonia + HCO3- <=> ADP + Carbamoyl phosphate + H2O (R00150, EC 2.7.2.2). Catalysed by carbamate kinase: MYPE6100.
- ATP + Glycerol <=> ADP + sn-Glycerol 3-phosphate (R00847, EC 2.7.1.30). Catalysed by glycerol kinase: MYPE6360.
- Links D-Glyceraldehyde and D-Glycerate. D-Glyceraldehyde + NAD+ + H2O <=> D-Glycerate + NADH + H+ (R01752, EC 1.2.1.3). Catalysed by aldehyde dehydrogenase (NAD+): MYPE3920, MYPE4110.
- Phosphatidate <=> CDP-diacylglycerol. CTP + Phosphatidate <=> Diphosphate + CDP-diacylglycerol (R01799, EC 2.7.7.41). Catalysed by phosphatidate cytidylyltransferase: MYPE9540.
- Phosphatidate <=> 1-Acyl-sn-glycerol 3-phosphate. Phosphatidate + CoA <=> 1-Acyl-sn-glycerol 3-phosphate + Acyl-CoA (R02241, EC 2.3.1.51). Catalysed by 1-acyl-sn-glycerol-3-phosphate acyltransferase: MYPE370.
- 1,2-Diacyl-sn-glycerol <=> Phosphatidate. ATP + 1,2-Diacyl-sn-glycerol <=> ADP + Phosphatidate (R02240, EC 2.7.1.107). Catalysed by diacylglycerol kinase (ATP): MYPE3360.
- sn-Glycerol 3-phosphate <=> Glycerone phosphate. sn-Glycerol 3-phosphate + NAD+ <=> Glycerone phosphate + NADH + H+ (R00842, EC 1.1.1.94). Catalysed by glycerol-3-phosphate dehydrogenase (NAD(P)+): MYPE2300.
- sn-Glycerol 3-phosphate <=> Glycerone phosphate. sn-Glycerol 3-phosphate + NADP+ <=> Glycerone phosphate + NADPH + H+ (R00844, EC 1.1.1.94). Catalysed by glycerol-3-phosphate dehydrogenase (NAD(P)+): MYPE2300.
- sn-Glycerol 3-phosphate <=> Glycerone phosphate. sn-Glycerol 3-phosphate + FAD <=> Glycerone phosphate + FADH2 (R00848, EC 1.1.5.3). Catalysed by glycerol-3-phosphate dehydrogenase: MYPE6370.
- sn-Glycerol 3-phosphate <=> 1-Acyl-sn-glycerol 3-phosphate. Acyl phosphate + sn-Glycerol 3-phosphate <=> 1-Acyl-sn-glycerol 3-phosphate + Orthophosphate (R12241, EC 2.3.1.275). Catalysed by acyl phosphate:glycerol-3-phosphate acyltransferase: MYPE4020.
- D-Ribulose 5-phosphate <=> D-Xylulose 5-phosphate (R01529, EC 5.1.3.1). Catalysed by ribulose-phosphate 3-epimerase: MYPE3050, MYPE4460.
- D-Fructose 6-phosphate <=> D-Fructose 1,6-bisphosphate. ATP + D-Fructose 6-phosphate <=> ADP + D-Fructose 1,6-bisphosphate (R00756, EC 2.7.1.11). Catalysed by 6-phosphofructokinase 1: MYPE5920.
- D-Fructose 1,6-bisphosphate <=> Glycerone phosphate + D-Glyceraldehyde 3-phosphate (R01068, EC 4.1.2.13). Catalysed by fructose-bisphosphate aldolase, class II: MYPE10340.
- D-Glyceraldehyde 3-phosphate <=> Glycerone phosphate (R01015, EC 5.3.1.1). Catalysed by triosephosphate isomerase (TIM): MYPE210, MYPE3730.
- D-Glyceraldehyde 3-phosphate <=> 3-Phospho-D-glyceroyl phosphate. D-Glyceraldehyde 3-phosphate + Orthophosphate + NAD+ <=> 3-Phospho-D-glyceroyl phosphate + NADH + H+ (R01061, EC 1.2.1.12). Catalysed by glyceraldehyde 3-phosphate dehydrogenase (phosphorylating): MYPE8170.
- D-Glyceraldehyde 3-phosphate + D-Fructose 6-phosphate <=> D-Erythrose 4-phosphate + D-Xylulose 5-phosphate. D-Fructose 6-phosphate + D-Glyceraldehyde 3-phosphate <=> D-Erythrose 4-phosphate + D-Xylulose 5-phosphate (R01067, EC 2.2.1.1). Catalysed by transketolase: MYPE4510, MYPE770.
- D-Glyceraldehyde 3-phosphate + Sedoheptulose 7-phosphate <=> D-Xylulose 5-phosphate + D-Ribose 5-phosphate. Sedoheptulose 7-phosphate + D-Glyceraldehyde 3-phosphate <=> D-Ribose 5-phosphate + D-Xylulose 5-phosphate (R01641, EC 2.2.1.1). Catalysed by transketolase: MYPE4510, MYPE770.
- D-Ribose 5-phosphate <=> 5-Phospho-alpha-D-ribose 1-diphosphate. ATP + D-Ribose 5-phosphate <=> AMP + 5-Phospho-alpha-D-ribose 1-diphosphate (R01049, EC 2.7.6.1). Catalysed by ribose-phosphate pyrophosphokinase: MYPE9450.
- D-Ribose 5-phosphate <=> D-Ribulose 5-phosphate (R01056, EC 5.3.1.6). Catalysed by ribose 5-phosphate isomerase B: MYPE680.
- 2-Oxoadipate <=> Glutaryl-CoA. 2-Oxoadipate + CoA + NAD+ <=> Glutaryl-CoA + CO2 + NADH + H+ (R01933, EC 1.2.1.-). Catalysed by dihydrolipoyl dehydrogenase: MYPE5110.
- L-Arginine <=> L-Citrulline. L-Arginine + H2O <=> L-Citrulline + Ammonia (R00552, EC 3.5.3.6). Catalysed by arginine deiminase: MYPE6080.
- alpha-D-Glucose 6-phosphate <=> beta-D-Glucose 6-phosphate (R02739, EC 5.3.1.9). Catalysed by glucose-6-phosphate isomerase: MYPE4690.
- 6-Phospho-D-gluconate <=> D-Ribulose 5-phosphate. 6-Phospho-D-gluconate + NADP+ <=> D-Ribulose 5-phosphate + CO2 + NADPH + H+ (R01528, EC 1.1.1.44). Catalysed by 6-phosphogluconate dehydrogenase: MYPE4260.
- 6-Phospho-D-gluconate <=> D-Ribulose 5-phosphate. 6-Phospho-D-gluconate + NAD+ <=> D-Ribulose 5-phosphate + CO2 + NADH + H+ (R10221, EC 1.1.1.343). Catalysed by 6-phosphogluconate dehydrogenase: MYPE4260.
- alpha-D-Glucose 6-phosphate <=> beta-D-Fructose 6-phosphate (R02740, EC 5.3.1.9). Catalysed by glucose-6-phosphate isomerase: MYPE4690.
- alpha-D-Glucose 6-phosphate <=> D-Fructose 6-phosphate (R13199, EC 5.3.1.9). Catalysed by glucose-6-phosphate isomerase: MYPE4690.
- D-Glucose 6-phosphate <=> D-Fructose 6-phosphate (R00771, EC 5.3.1.9). Catalysed by glucose-6-phosphate isomerase: MYPE4690.
- Aminofructose 6-phosphate <=> Iminoerythrose 4-phosphate. Aminofructose 6-phosphate + D-Ribose 5-phosphate <=> Iminoerythrose 4-phosphate + Sedoheptulose 7-phosphate (R06590, EC 2.2.1.1). Catalysed by transketolase: MYPE4510, MYPE770.
- AMP <=> ADP. ATP + AMP <=> 2 ADP (R00127, EC 2.7.4.3). Catalysed by adenylate kinase: MYPE9970.
- IMP <=> Xanthosine 5'-phosphate. IMP + NAD+ + H2O <=> Xanthosine 5'-phosphate + NADH + H+ (R01130, EC 1.1.1.205). Catalysed by IMP dehydrogenase: MYPE3150.
- Xanthosine 5'-phosphate <=> Xanthine. Xanthosine 5'-phosphate + Diphosphate <=> Xanthine + 5-Phospho-alpha-D-ribose 1-diphosphate (R02142, EC 2.4.2.8). Catalysed by hypoxanthine phosphoribosyltransferase: MYPE10260, MYPE5810.
- Xanthosine <=> Xanthine. Xanthosine + Orthophosphate <=> Xanthine + alpha-D-Ribose 1-phosphate (R02297, EC 2.4.2.1). Catalysed by purine-nucleoside phosphorylase: MYPE1040.
- L-Asparagine <=> L-Aspartate. ATP + L-Aspartate + Ammonia <=> AMP + Diphosphate + L-Asparagine (R00483, EC 6.3.1.1). Catalysed by aspartate--ammonia ligase: MYPE1480.
- (S)-Lactate <=> Pyruvate. (S)-Lactate + NAD+ <=> Pyruvate + NADH + H+ (R00703, EC 1.1.1.27). Catalysed by L-lactate dehydrogenase: MYPE9640.
- Ethanol <=> Acetaldehyde. Ethanol + NADP+ <=> Acetaldehyde + NADPH + H+ (R00746, EC 1.1.1.2). Catalysed by alcohol dehydrogenase (NADP+): MYPE5230.
- Ethanol <=> Acetaldehyde. Ethanol + NAD+ <=> Acetaldehyde + NADH + H+ (R00754, EC 1.1.1.1). Catalysed by alcohol / (R,R)-butanediol / aldehyde dehydrogenase: MYPE4620.
- Apo-[acyl-carrier protein] <=> Acyl-carrier protein. CoA + Apo-[acyl-carrier protein] <=> Adenosine 3',5'-bisphosphate + Acyl-carrier protein (R01625, EC 2.7.8.7). Catalysed by holo-[acyl-carrier protein] synthase: MYPE350.
- (R,R)-Butane-2,3-diol <=> (R)-Acetoin. (R,R)-Butane-2,3-diol + NAD+ <=> (R)-Acetoin + NADH + H+ (R02946, EC 1.1.1.4). Catalysed by alcohol / (R,R)-butanediol / aldehyde dehydrogenase: MYPE4620.
- 1-(5'-Phosphoribosyl)-5-amino-4-(N-succinocarboxamide)-imidazole <=> 1-(5'-Phosphoribosyl)-5-amino-4-imidazolecarboxamide. 1-(5'-Phosphoribosyl)-5-amino-4-(N-succinocarboxamide)-imidazole <=> Fumarate + 1-(5'-Phosphoribosyl)-5-amino-4-imidazolecarboxamide (R04559, EC 4.3.2.2). Catalysed by adenylosuccinate lyase: MYPE5820.
- Links Sinigrin and Sinigrin-6-phosphate. Sinigrin + Protein N(pi)-phospho-L-histidine <=> Sinigrin-6-phosphate + Protein histidine (R13791, EC 2.7.1.-). Catalysed by beta-glucoside PTS system EIICBA component: MYPE4540.
- UDP-glucose <=> D-Glucose 1-phosphate. UTP + D-Glucose 1-phosphate <=> Diphosphate + UDP-glucose (R00289, EC 2.7.7.9). Catalysed by UTP--glucose-1-phosphate uridylyltransferase: MYPE160.
- Sucrose <=> D-Fructose. Sucrose + H2O <=> D-Fructose + D-Glucose (R00801, EC 3.2.1.26). Catalysed by beta-fructofuranosidase: MYPE9690.
- Enzyme N6-(dihydrolipoyl)lysine + NAD+ <=> Enzyme N6-(lipoyl)lysine + NADH + H+ (R07618, EC 1.8.1.4). Catalysed by dihydrolipoyl dehydrogenase: MYPE5110.
- Sinigrin-6-phosphate + H2O <=> Allyl isothiocyanate + Sulfate + D-Glucose 6-phosphate (R13792, EC 3.2.1.86). Catalysed by 6-phospho-beta-glucosidase: MYPE4550, MYPE4560.

Other genes on the map:
- MYPE3640: fatty acid-phospholipid synthesis protein [K03621; EC 2.3.1.274]

This pathway is Biosynthesis of secondary metabolites - Malacoplasma penetrans.
KEGG pathway mpe01110
Class: Pathway map
